Cardiolipin Biosynthesis CL(16:0/22:5(7Z,10Z,13Z,16Z,19Z)/22:5(4Z,7Z,10Z,13Z,16Z)/16:1(9Z)) (SMP0077626, PW078642)

Organism: Bos taurus
Category: Metabolic

Summary
Cardiolipin (CL) is an important component of the inner mitochondrial membrane where it constitutes about 20% of the total lipid composition. It is essential for the optimal function of numerous enzymes that are involved in mitochondrial energy metabolism. (Wikipedia) Cardiolipin biosynthesis occurs mainly in the mitochondria, but there also exists an alternative synthesis route for CDP-diacylglycerol that takes place in the endoplasmic reticulum. This second route may supplement this pathway. All membrane-localized enzymes are coloured dark green in the image. First, dihydroxyacetone phosphate (or glycerone phosphate) from glycolysis is used by the cytosolic enzyme glycerol-3-phosphate dehydrogenase [NAD(+)] to synthesize sn-glycerol 3-phosphate. Second, the mitochondrial outer membrane enzyme glycerol-3-phosphate acyltransferase esterifies an acyl-group to the sn-1 position of sn-glycerol 3-phosphate to form 1-acyl-sn-glycerol 3-phosphate (lysophosphatidic acid or LPA). Third, the enzyme 1-acyl-sn-glycerol-3-phosphate acyltransferase converts LPA into phosphatidic acid (PA or 1,2-diacyl-sn-glycerol 3-phosphate) by esterifying an acyl-group to the sn-2 position of the glycerol backbone. PA is then transferred to the inner mitochondrial membrane to continue cardiolipin synthesis. Fourth, magnesium-dependent phosphatidate cytidylyltransferase catalyzes the conversion of PA into CDP-diacylglycerol. Fifth, CDP-diacylglycerol--glycerol-3-phosphate 3-phosphatidyltransferase synthesizes phosphatidylglycerophosphate (PGP). Sixth, phosphatidylglycerophosphatase and protein-tyrosine phosphatase dephosphorylates PGP to form phosphatidylglycerol (PG). Last, cardiolipin synthase catalyzes the synthesis of cardiolipin by transferring a phosphatidyl group from a second CDP-diacylglycerol to PG. It requires a divalent metal cation cofactor.

Proteins
Glycerol-3-phosphate dehydrogenase [NAD(+)], cytoplasmic (GPD1, Q5EA88); Phosphatidate cytidylyltransferase 2 (CDS2, A0JNC1); Dihydroxyacetone phosphate acyltransferase (GNPAT, A4IF87); CDP-diacylglycerol--glycerol-3-phosphate 3-phosphatidyltransferase, mitochondrial (PGS1, Q2KJ28); CRLS1 protein (CRLS1, A5PJS7); Protein tyrosine phosphatase, mitochondrial 1 (PTPMT1, Q2NKZ7); 1-acyl-sn-glycerol-3-phosphate acyltransferase delta (AGPAT4, Q5E9R2)

Metabolites
CDP-DG(16:0/22:5(7Z,10Z,13Z,16Z,19Z)); CDP-DG(22:5(4Z,7Z,10Z,13Z,16Z)/16:1(9Z)); CL(16:0/22:5(7Z,10Z,13Z,16Z,19Z)/22:5(4Z,7Z,10Z,13Z,16Z)/16:1(9Z)); Clupanodonoyl-CoA; Coenzyme A; Cytidine monophosphate; Cytidine triphosphate; Dihydroxyacetone phosphate; Glycerol 3-phosphate; Hydrogen Ion; LPA(16:0/0:0); NAD; NADH; PA(16:0/22:5(7Z,10Z,13Z,16Z,19Z)); PG(16:0/22:5(7Z,10Z,13Z,16Z,19Z)); PGP(16:0/22:5(7Z,10Z,13Z,16Z,19Z)); Palmityl-CoA; Phosphate; Pyrophosphate; Water

Steps
1. NADH + Dihydroxyacetone phosphate + Hydrogen Ion => NAD + Glycerol 3-phosphate; catalysed by Glycerol-3-phosphate dehydrogenase [NAD(+)], cytoplasmic (GPD1)
2. Palmityl-CoA + Glycerol 3-phosphate => Coenzyme A + LPA(16:0/0:0); catalysed by Dihydroxyacetone phosphate acyltransferase (GNPAT)
3. Clupanodonoyl-CoA + LPA(16:0/0:0) => Coenzyme A + PA(16:0/22:5(7Z,10Z,13Z,16Z,19Z)); catalysed by 1-acyl-sn-glycerol-3-phosphate acyltransferase delta (AGPAT4)
4. Transport: PA(16:0/22:5(7Z,10Z,13Z,16Z,19Z)) [Mitochondrial Outer Membrane] => PA(16:0/22:5(7Z,10Z,13Z,16Z,19Z)) [Mitochondrial Inner Membrane]
5. PA(16:0/22:5(7Z,10Z,13Z,16Z,19Z)) + Cytidine triphosphate => CDP-DG(16:0/22:5(7Z,10Z,13Z,16Z,19Z)) + Pyrophosphate; catalysed by Phosphatidate cytidylyltransferase 2 (CDS2); EC 2.7.7.41
6. CDP-DG(16:0/22:5(7Z,10Z,13Z,16Z,19Z)) + Glycerol 3-phosphate => Cytidine monophosphate + PGP(16:0/22:5(7Z,10Z,13Z,16Z,19Z)); catalysed by CDP-diacylglycerol--glycerol-3-phosphate 3-phosphatidyltransferase, mitochondrial (PGS1); EC 2.7.8.5
7. Water + PGP(16:0/22:5(7Z,10Z,13Z,16Z,19Z)) => PG(16:0/22:5(7Z,10Z,13Z,16Z,19Z)) + Phosphate; catalysed by Protein tyrosine phosphatase, mitochondrial 1 (PTPMT1)
8. CDP-DG(22:5(4Z,7Z,10Z,13Z,16Z)/16:1(9Z)) + PG(16:0/22:5(7Z,10Z,13Z,16Z,19Z)) => Cytidine monophosphate + CL(16:0/22:5(7Z,10Z,13Z,16Z,19Z)/22:5(4Z,7Z,10Z,13Z,16Z)/16:1(9Z)); catalysed by CRLS1 protein (CRLS1)

Linked pathways
Glycolysis via Dihydroxyacetone phosphate